AGORA2 Ruminiclostridium thermocellum DSM 1313: Nucleotide interconversion
Organism: Ruminiclostridium thermocellum DSM 1313
43 reactions and 22 genes.

1. Adenylate Kinase (ADK1), EC 2.7.4.3
   AMP + ATP <-> 2 ADP  (cytosol)
   Genes: CLO1313_RS02365

2. Adenylate Cyclase (ADNCYC), EC 4.6.1.1
   ATP -> 3,5-cyclic AMP(1-) + Diphosphate  (cytosol)
   Genes: CLO1313_RS00850 or CLO1313_RS00850

3. ADPribose Diphosphatase (ADPRDP), EC 3.6.1.13
   ADPribose + H2O -> AMP + 2 H+ + alpha-D-Ribose 5-phosphate  (cytosol)
   Genes: CLO1313_RS07815

4. Adenylosuccinate Synthase (ADSS), EC 6.3.4.4
   L-aspartate + GTP + IMP -> N6-(1,2-Dicarboxyethyl)-AMP + GDP + 2 H+ + phosphate  (cytosol)
   Genes: CLO1313_RS03290

5. 3, 5-Bisphosphate Nucleotidase (BPNT), EC 3.1.3.7, 3.1.3.97
   H2O + adenosine 3,5-bismonophosphate(4-) -> AMP + phosphate  (cytosol)

6. ATPcytidine 5-Phosphotransferase (CYTDK1), EC 2.7.1.213, 2.7.1.48
   ATP + Cytidine -> ADP + CMP + H+  (cytosol)
   Genes: CLO1313_RS09560

7. cytidine kinase (GTP) (CYTDK2), EC 2.7.1.213, 2.7.1.48
   Cytidine + GTP -> CMP + GDP + H+  (cytosol)
   Genes: CLO1313_RS09560

8. Cytidylate Kinase (CMP) (CYTK1), EC 2.7.4.14, 2.7.4.25
   ATP + CMP <-> ADP + CDP  (cytosol)
   Genes: CLO1313_RS07635

9. Nucleoside-Diphosphate Kinase (ATP:CDP) (NDPK3), EC 2.7.4.6
   ATP + CDP <-> ADP + CTP  (cytosol)
   Genes: CLO1313_RS07615

10. dCTP deaminase (DCTPD2), EC 3.5.4.13
   CTP + H2O + H+ -> Ammonium + UTP  (cytosol)
   Genes: CLO1313_RS11380

11. CTP Synthase (NH3) (CTPS1), EC 6.3.4.2
   ATP + Ammonium + UTP -> ADP + CTP + 2 H+ + phosphate  (cytosol)
   Genes: CLO1313_RS13185

12. ribonucleoside-triphosphate reductase (CTP) (RNTR3), EC 1.17.4.2
   CTP + Reduced thioredoxin -> dCTP + H2O + Oxidized thioredoxin  (cytosol)
   Genes: CLO1313_RS07975

13. dCTP deaminase (DCTPD), EC 3.5.4.13
   dCTP + H2O + H+ -> dUTP + Ammonium  (cytosol)
   Genes: CLO1313_RS11380

14. Nucleoside-Diphosphate Kinase (ATP:dUDP) (NDPK6), EC 2.7.4.6
   ATP + dUDP <-> ADP + dUTP  (cytosol)
   Genes: CLO1313_RS07615

15. Nucleoside-Diphosphate Kinase (ATP:dCDP) (NDPK7), EC 2.7.4.6
   ATP + dCDP <-> ADP + dCTP  (cytosol)
   Genes: CLO1313_RS07615

16. UTPcytidine 5-phosphotransferase (CYTDK4), EC 2.7.1.48
   Cytidine + UTP -> CMP + H+ + UDP  (cytosol)
   Genes: CLO1313_RS09560

17. Nucleoside-Diphosphate Kinase (ATP:UDP) (NDPK2), EC 2.7.4.6
   ATP + UDP <-> ADP + UTP  (cytosol)
   Genes: CLO1313_RS07615

18. ribonucleoside-triphosphate reductase (UTP) (RNTR4), EC 1.17.4.2
   Reduced thioredoxin + UTP -> dUTP + H2O + Oxidized thioredoxin  (cytosol)
   Genes: CLO1313_RS07975

19. Cytidylate Kinase (dCMP) (CYTK2), EC 2.7.4.13, 2.7.4.14, 2.7.4.25
   ATP + dCMP <-> ADP + dCDP  (cytosol)
   Genes: CLO1313_RS07635

20. Deoxyguanylate Kinase (dGMP:ATP) (DGK1), EC 2.7.4.12, 2.7.4.13, 2.7.4.8
   ATP + dGMP <-> ADP + dGDP  (cytosol)
   Genes: CLO1313_RS04815

21. Nucleoside-Diphosphate Kinase (ATP:dGDP) (NDPK5), EC 2.7.4.6
   ATP + dGDP <-> ADP + dGTP  (cytosol)
   Genes: CLO1313_RS07615

22. Nucleoside triphosphate tripolyhydrolase (NTPTP1), EC 3.1.5.1
   dGTP + H2O -> Deoxyguanosine + triphosphate(5-)  (cytosol)
   Genes: CLO1313_RS00275 or CLO1313_RS06700

23. adenylate kinase (Inorganic triphosphate) (ADK2), EC 2.7.4.3
   AMP + triphosphate(5-) <-> ADP + Diphosphate  (cytosol)
   Genes: CLO1313_RS02365

24. Deoxyuridine Phosphorylase (DURIPP), EC 2.4.2.1, 2.4.2.2, 2.4.2.3, 2.4.2.4
   Deoxyuridine + phosphate <-> 2-Deoxy-D-ribose 1-phosphate + uracil  (cytosol)
   Genes: (CLO1313_RS11880 or CLO1313_RS05375) or CLO1313_RS07795

25. IMP Dehydrogenase (IMPD), EC 1.1.1.205
   H2O + IMP + NAD+ -> H+ + NADH + Xanthosine 5-phosphate  (cytosol)
   Genes: CLO1313_RS07780

26. GMP Synthase (GMPS2), EC 6.3.5.2
   ATP + L-glutamine + H2O + Xanthosine 5-phosphate -> AMP + L-glutamate + GMP + 2 H+ + Diphosphate  (cytosol)
   Genes: CLO1313_RS09330

27. Guanylate Kinase (GMP:ATP) (GK1), EC 2.7.4.8
   ATP + GMP <-> ADP + GDP  (cytosol)
   Genes: CLO1313_RS04815

28. guanylate kinase (GMPdATP) (GK2), EC 2.7.4.8
   dATP + GMP <-> dADP + GDP  (cytosol)
   Genes: CLO1313_RS04815

29. Nucleoside-Diphosphate Kinase (ATP:dADP) (NDPK8), EC 2.7.4.6
   ATP + dADP <-> ADP + dATP  (cytosol)
   Genes: CLO1313_RS07615

30. ATP:AMP Phosphotransferase Ec:2.7.4.11 (r0345)
   ATP + dAMP(2-) <-> ADP + dADP  (cytosol)
   Genes: CLO1313_RS02365

31. Nucleoside-Diphosphate Kinase (ATP:GDP) (NDPK1), EC 2.7.4.6
   ATP + GDP <-> ADP + GTP  (cytosol)
   Genes: CLO1313_RS07615

32. Purine-Nucleoside Phosphorylase (Adenosine) (PUNP1), EC 2.4.2.1
   Adenosine + phosphate <-> Adenine + alpha-D-Ribose 1-phosphate  (cytosol)
   Genes: CLO1313_RS11880 or CLO1313_RS05375

33. Purine-Nucleoside Phosphorylase (Xanthosine) (PUNP7), EC 2.4.2.-, 2.4.2.1
   phosphate + xanthosine <-> alpha-D-Ribose 1-phosphate + Xanthine  (cytosol)
   Genes: CLO1313_RS05375 or CLO1313_RS11880

34. ribonucleoside-triphosphate reductase (ATP) (RNTR1), EC 1.17.4.2
   ATP + Reduced thioredoxin -> dATP + H2O + Oxidized thioredoxin  (cytosol)
   Genes: CLO1313_RS07975

35. ribonucleoside-triphosphate reductase (GTP) (RNTR2), EC 1.17.4.2
   GTP + Reduced thioredoxin -> dGTP + H2O + Oxidized thioredoxin  (cytosol)
   Genes: CLO1313_RS07975

36. Sulfate Adenylyltransferase (SADT), EC 2.7.7.4
   ATP + H+ + sulfate -> 5-adenylyl sulfate(2-) + Diphosphate  (cytosol)
   Genes: CLO1313_RS00630 or CLO1313_RS00635

37. Adenylyl-Sulfate Kinase (ADSK), EC 2.7.1.25
   5-adenylyl sulfate(2-) + ATP -> ADP + H+ + Phosphoadenosine phosphosulfate  (cytosol)
   Genes: CLO1313_RS00635

38. Thymidylate Synthase (TMDS), EC 2.1.1.45
   dUMP + 5,10-Methylenetetrahydrofolate -> 7,8-Dihydrofolate + dTMP  (cytosol)
   Genes: CLO1313_RS05250

39. DTMP Kinase (DTMPK), EC 2.7.4.12, 2.7.4.13, 2.7.4.9
   ATP + dTMP -> ADP + dTDP  (cytosol)
   Genes: CLO1313_RS14050

40. Nucleoside-Diphosphate Kinase (ATP:dTDP) (NDPK4), EC 2.7.4.6
   ATP + dTDP <-> ADP + dTTP  (cytosol)
   Genes: CLO1313_RS07615

41. UMP Kinase (UMPK), EC 2.7.4.14, 2.7.4.22, 2.7.4.4
   ATP + UMP <-> ADP + UDP  (cytosol)

42. ITPcytidine 5-phosphotransferase (CYTDK3), EC 2.7.4.14
   Cytidine + ITP(3-) -> CMP + H+ + IDP(3-)  (cytosol)
   Genes: CLO1313_RS07635

43. Nucleoside-Diphosphate Kinase (ATP:IDP) (NDPK9), EC 2.7.4.6
   ATP + IDP(3-) <-> ADP + ITP(3-)  (cytosol)
   Genes: CLO1313_RS07615